One subsystem of blankName (saracardoso/Metabolic_Models), a genome-scale metabolic model of Homo sapiens: 21 reactions and 78 genes.

- glucosylceramide pool + H2O → ceramide pool + glucose in the lysosome. MAR00787 (EC 3.2.1.45), encoded by GBA1 or SAPCD1. KEGG R01498; MetaNetX MNXR124672. Closed in the default model.
- dehydroepiandrosterone sulfate + H2O → dehydroepiandrosterone + H+ + sulfate in the cytosol. MAR00794 (EC 3.1.6.2), encoded by STS. KEGG R03404; MetaNetX MNXR104605. Closed in the default model.
- H2O + SM pool → ceramide pool + H+ + phosphocholine in the lysosome. MAR00797 (EC 3.1.4.12), encoded by SMPD3 or SMPD2 or SMPD4 or SMPD1 or ENPP7. KEGG R02541; MetaNetX MNXR124675. Closed in the default model.
- globoside + H2O → globotriaosylceramide + N-acetylgalactosamine in the lysosome. MAR00808 (EC 3.2.1.52), encoded by HEXB or HEXD or HEXA. KEGG R05963; MetaNetX MNXR124158. Closed in the default model.
- globotriaosylceramide + H2O → galactose + LacCer pool in the lysosome. MAR00804 (EC 3.2.1.52), encoded by HEXB or HEXD or HEXA. KEGG R05961; MetaNetX MNXR108717, MNXR124159. Closed in the default model.
- GM1 + H2O → galactose + GM2 in the lysosome. MAR00832 (EC 3.2.1.23), encoded by LCT and GLB1L and GLB1 and TMPPE. KEGG R06010; MetaNetX MNXR124157.
- GM2 + GM2A → GM2A-GM2 in the lysosome. MAR00835, encoded by GM2A.
- GM2A-GM2 + H2O → GM2A + GM3 + N-acetylgalactosamine in the lysosome. MAR00836 (EC 3.2.1.52), encoded by HEXB or HEXD or HEXA.
- GM3 + H2O → LacCer pool + N-acetylneuraminate in the lysosome. MAR00826 (EC 3.2.1.18), encoded by NEU2 or NEU3 or NEU4 or NEU1. KEGG R05999; MetaNetX MNXR124673.
- H2O + psychosine → galactose + sphingosine in the lysosome. MAR00914 (EC 3.2.1.46), encoded by GALC. PMID 8281145. MetaNetX MNXR103720. Closed in the default model.
- ceramide pool + UDP-galactose → D-galactosyl-N-acylsphingosine + H+ + UDP in the cytosol. MAR00919 (EC 2.4.1.45), encoded by UGT8. PMID 9125199, 423891, 423891, 423891, 9125199, 9125199. KEGG R01500; MetaNetX MNXR103717.
- D-galactosyl-N-acylsphingosine + UDP-galactose → digalactosylceramide + H+ + UDP in the cytosol. MAR00924 (EC 2.4.1.-), encoded by GLT8D1 or B4GALT7 or PIGV or PIGB or POMGNT1 or B4GALT1 or UGGT2 or GALNTL5 or GALNT7 or B4GALT2 or A4GNT or B4GALT6 or PIGZ or GLT8D2 or B4GALT4 or GCNT7 or STT3A or UGGT1 or B4GALNT3 or PIGM or OGT or GBGT1 or B3GNT7 or B4GALT5 or B4GALT3 or B3GALT2 or B3GALNT2 or POGLUT1 or STT3B or B4GALNT2 or MGAT5B or B3GNT2 or B3GALT1 or FUT9 or POFUT3 or QTGAL or B3GNT4 or B3GNT5 or B3GNT8 or B3GNT3 or FUT7 or B4GALNT4 or B3GALT5 or B3GLCT or ALG1L1P or FUT4 or POFUT4 or B3GNT6 or GLT6D1 or MGAT4D or B3GNT9 or ALG1L2. PMID 7930586, 7930586, 7930586. KEGG R04016; MetaNetX MNXR96196. Closed in the default model.
- ceramide pool + UDP-galactose → D-galactosyl-N-acylsphingosine + H+ + UDP in the Golgi apparatus. MAR00920 (EC 2.4.1.45), encoded by UGT8. PMID 9125199, 423891, 423891, 423891, 9125199, 9125199. KEGG R01500; MetaNetX MNXR103717.
- D-galactosyl-N-acylsphingosine + UDP-galactose → digalactosylceramide + H+ + UDP in the Golgi apparatus. MAR00925 (EC 2.4.1.-), encoded by GLT8D1 or B4GALT7 or PIGV or PIGB or POMGNT1 or B4GALT1 or UGGT2 or GALNTL5 or GALNT7 or B4GALT2 or A4GNT or B4GALT6 or PIGZ or GLT8D2 or B4GALT4 or GCNT7 or STT3A or UGGT1 or B4GALNT3 or PIGM or OGT or GBGT1 or B3GNT7 or B4GALT5 or B4GALT3 or B3GALT2 or B3GALNT2 or POGLUT1 or STT3B or B4GALNT2 or MGAT5B or B3GNT2 or B3GALT1 or FUT9 or POFUT3 or QTGAL or B3GNT4 or B3GNT5 or B3GNT8 or B3GNT3 or FUT7 or B4GALNT4 or B3GALT5 or B3GLCT or ALG1L1P or FUT4 or POFUT4 or B3GNT6 or GLT6D1 or MGAT4D or B3GNT9 or ALG1L2. PMID 7930586, 7930586, 7930586. KEGG R04016; MetaNetX MNXR96195. Closed in the default model.
- ceramide pool + UDP-galactose → D-galactosyl-N-acylsphingosine + H+ + UDP in the endoplasmic reticulum. MAR00921 (EC 2.4.1.45), encoded by UGT8. PMID 9125199, 423891, 423891, 423891, 9125199, 9125199. KEGG R01500; MetaNetX MNXR103717.
- glucosylceramide pool + UDP-galactose → H+ + LacCer pool + UDP in the cytosol. MAR00926 (EC 2.4.1.-), encoded by GLT8D1 or B4GALT7 or PIGV or PIGB or POMGNT1 or B4GALT1 or UGGT2 or GALNTL5 or GALNT7 or B4GALT2 or A4GNT or B4GALT6 or PIGZ or GLT8D2 or B4GALT4 or GCNT7 or STT3A or UGGT1 or B4GALNT3 or PIGM or OGT or GBGT1 or B3GNT7 or B4GALT5 or B4GALT3 or B3GALT2 or B3GALNT2 or POGLUT1 or STT3B or B4GALNT2 or MGAT5B or B3GNT2 or B3GALT1 or FUT9 or POFUT3 or QTGAL or B3GNT4 or B3GNT5 or B3GNT8 or B3GNT3 or FUT7 or B4GALNT4 or B3GALT5 or B3GLCT or ALG1L1P or FUT4 or POFUT4 or B3GNT6 or GLT6D1 or MGAT4D or B3GNT9 or ALG1L2. PMID 11172001, 11172001, 11172001. KEGG R03354; MetaNetX MNXR103718. Closed in the default model.
- UDP-galactose + ceramide pool → H+ + UDP + D-galactosyl-N-acylsphingosine in the extracellular. N-Acylsphingosine Galactosyltransferase (EC 2.4.1.47), no gene assigned. PMID 423891, 9125199. MetaNetX MNXR103717. Closed in the default model.
- UDP-galactose + ceramide pool → H+ + UDP + D-galactosyl-N-acylsphingosine in the nucleus. N-Acylsphingosine Galactosyltransferase (EC 2.4.1.47), no gene assigned. PMID 423891, 9125199. MetaNetX MNXR103717. Closed in the default model.
- H2O + sulfatide → D-galactosyl-N-acylsphingosine + H+ + sulfate in the lysosome. MAR00790 (EC 3.1.6.8), encoded by ARSD or ARSA or ARSL. KEGG R04856; MetaNetX MNXR109169. Closed in the default model.
- D-galactosyl-N-acylsphingosine + PAPS → H+ + PAP + sulfatide in the lysosome. MAR00792 (EC 2.8.2.11), encoded by GAL3ST1. KEGG R04017; MetaNetX MNXR108594. Closed in the default model.
- D-galactosyl-N-acylsphingosine + H2O → ceramide pool + glucose in the lysosome. MAR00793 (EC 3.2.1.46), encoded by GALC. MetaNetX MNXR124677.

Genes: GBA1, SAPCD1, ARSD, ARSA, ARSL, GAL3ST1, GALC, STS, SMPD3, SMPD2, SMPD4, SMPD1, ENPP7, HEXB, HEXD, HEXA, NEU2, NEU3, NEU4, NEU1, LCT, GLB1L, GLB1, TMPPE, GM2A, UGT8, GLT8D1, B4GALT7, PIGV, PIGB, POMGNT1, B4GALT1, UGGT2, GALNTL5, GALNT7, B4GALT2, A4GNT, B4GALT6, PIGZ, GLT8D2, B4GALT4, GCNT7, STT3A, UGGT1, B4GALNT3, PIGM, OGT, GBGT1, B3GNT7, B4GALT5, B4GALT3, B3GALT2, B3GALNT2, POGLUT1, STT3B, B4GALNT2, MGAT5B, B3GNT2, B3GALT1, FUT9, POFUT3, QTGAL, B3GNT4, B3GNT5, B3GNT8, B3GNT3, FUT7, B4GALNT4, B3GALT5, B3GLCT, ALG1L1P, FUT4, POFUT4, B3GNT6, GLT6D1, MGAT4D, B3GNT9, ALG1L2

Subsystem: Glycosphingolipid metabolism